AGORA2 Escherichia coli O157 H7 str 1044: Pentose phosphate pathway
Organism: Escherichia coli O157 H7 str 1044
28 reactions and 45 genes.

1. 5-dehydro-D-gluconate reductase (5DGLCNR), EC 1.1.1.69
   5-Dehydro-D-gluconate + H+ + NADPH <-> D-gluconate + NADP+  (cytosol)

2. gluconokinase (GNK), EC 2.7.1.12
   ATP + D-gluconate -> 6-Phospho-D-gluconate + ADP + H+  (cytosol)
   Genes: (WP_000108330.1 or ECOA_RS00445) or (WP_000108330.1 or ECOA_RS00445)

3. 6-phosphogluconate dehydratase (EDD), EC 4.2.1.12
   6-Phospho-D-gluconate -> 2-Dehydro-3-deoxy-D-gluconate 6-phosphate + H2O  (cytosol)
   Genes: ECOA_RS10335 or WP_001069467.1

4. 2-dehydro-3-deoxy-phosphogluconate aldolase (EDA), EC 4.1.2.14
   2-Dehydro-3-deoxy-D-gluconate 6-phosphate -> Glyceraldehyde 3-phosphate + Pyruvate  (cytosol)

5. 2-Deoxy-D-ribose-5-phosphate acetaldehyde-lyase (DRPAr), EC 4.1.2.4
   2-deoxy-D-ribose 5-phosphate(2-) <-> Acetaldehyde + Glyceraldehyde 3-phosphate  (cytosol)
   Genes: ECOA_RS19240

6. Transaldolase (TALA), EC 2.2.1.2
   Glyceraldehyde 3-phosphate + Sedoheptulose 7-phosphate <-> D-Erythrose 4-phosphate + D-Fructose 6-phosphate  (cytosol)
   Genes: (ECOA_RS02745 or ECOA_RS19110 or ECOA_RS16815 or ECOA_RS17910) or (WP_000751612.1 or WP_000168421.1)

7. Sedoheptulose 1,7-bisphosphate D-glyceraldehyde-3-phosphate-lyase (FBA3), EC 4.1.2.13
   Sedoheptulose 1,7-bisphosphate <-> Dihydroxyacetone phosphate + D-Erythrose 4-phosphate  (cytosol)
   Genes: (ECOA_RS30735 or ECOA_RS05215) or ECOA_RS03015 or WP_000440775.1

8. Transketolase (TKT2), EC 2.2.1.1
   D-Erythrose 4-phosphate + D-xylulose 5-phosphate(2-) <-> D-Fructose 6-phosphate + Glyceraldehyde 3-phosphate  (cytosol)
   Genes: WP_000098609.1 or WP_000087269.1 or ECOA_RS05265 or ECOA_RS16810

9. D-xylulose-5-phosphate:thiamin diphosphate glycolaldehydetransferase (TDPGAT)
   H+ + Thiamine diphosphate + D-xylulose 5-phosphate(2-) <-> alpha,beta-Dihydroxyethyl-ThDP + Glyceraldehyde 3-phosphate  (cytosol)
   Genes: WP_000006821.1

10. Transketolase (TKT1), EC 2.2.1.1
   alpha-D-Ribose 5-phosphate + D-xylulose 5-phosphate(2-) <-> Glyceraldehyde 3-phosphate + Sedoheptulose 7-phosphate  (cytosol)
   Genes: ECOA_RS05265 or WP_000087269.1 or WP_000098609.1 or ECOA_RS16810

11. ATPSedoheptulose 7-phosphate 1-phosphotransferase (PFK_3), EC 2.7.1.11
   ATP + Sedoheptulose 7-phosphate -> ADP + H+ + Sedoheptulose 1,7-bisphosphate  (cytosol)
   Genes: ECOA_RS02570

12. Phosphogluconate Dehydrogenase (GND), EC 1.1.1.351, 1.1.1.44
   6-Phospho-D-gluconate + NADP+ -> CO2 + NADPH + D-ribulose 5-phosphate(2-)  (cytosol)
   Genes: ECOA_RS03325

13. Ribulose 5-Phosphate 3-Epimerase (RPE), EC 5.1.3.1
   D-ribulose 5-phosphate(2-) <-> D-xylulose 5-phosphate(2-)  (cytosol)
   Genes: WP_000816280.1 or ECOA_RS00175

14. Ribose-5-Phosphate Isomerase (RPI), EC 5.3.1.6
   alpha-D-Ribose 5-phosphate <-> D-ribulose 5-phosphate(2-)  (cytosol)
   Genes: ECOA_RS05165 or WP_000189743.1

15. phosphogluconate dehydrogenase, NAD-dependent (GND2)
   6-Phospho-D-gluconate + NAD+ -> CO2 + NADH + D-ribulose 5-phosphate(2-)  (cytosol)
   Genes: ECOA_RS03325

16. Deoxyribokinase (DRBK), EC 2.7.1.15
   ATP + 2-deoxy-D-ribose -> 2-deoxy-D-ribose 5-phosphate(2-) + ADP + H+  (cytosol)
   Genes: WP_001300603.1 or WP_000621641.1 or ECOA_RS06870

17. 2-Deoxy-D-Ribose 1-Phosphate 1, 5-Phosphomutase Ec:5.4.2.7 (r0570)
   2-Deoxy-D-ribose 1-phosphate <-> 2-deoxy-D-ribose 5-phosphate(2-)  (cytosol)
   Genes: (ECOA_RS19230 or WP_000816471.1) or ECOA_RS20260

18. beta-D-Glucose-6-phosphateNADP+ 1-oxoreductase (G6PBDH), EC 1.1.1.49
   beta-D-glucose 6-phosphate + NADP+ <-> 6-phospho-D-glucono-1,5-lactone + H+ + NADPH  (cytosol)
   Genes: WP_000301737.1 or ECOA_RS10330

19. 6-Phosphogluconolactonase (PGL), EC 3.1.1.31
   6-phospho-D-glucono-1,5-lactone + H2O -> 6-Phospho-D-gluconate + H+  (cytosol)
   Genes: WP_000815433.1 or ECOA_RS09530

20. glucose 6-phosphate dehydrogenase (G6PDH2)
   D-Glucose 6-phosphate + NADP+ -> 6-phospho-D-glucono-1,5-lactone + H+ + NADPH  (cytosol)
   Genes: WP_000301737.1 or ECOA_RS10330

21. Glucose dehydrogenase (ubiquinone-8 as acceptor), periplasmatic (GLCDepp)
   D-glucose [periplasm] + H2O [periplasm] + Ubiquinone-8 [cytosol] -> D-gluconate [periplasm] + H+ [periplasm] + Ubiquinol-8 [cytosol]

22. L-idonate 5-dehydrogenase (IDOND), EC 1.1.1.264
   5-Dehydro-D-gluconate + H+ + NADH <-> L-Idonate + NAD+  (cytosol)

23. Phosphopentomutase (PPM), EC 5.4.2.-, 5.4.2.2, 5.4.2.7
   alpha-D-Ribose 1-phosphate <-> alpha-D-Ribose 5-phosphate  (cytosol)
   Genes: (WP_000816471.1 or ECOA_RS19230) or (ECOA_RS13005 or WP_000775783.1) or ECOA_RS20260

24. Phosphoribosylpyrophosphate Synthetase (PRPPS), EC 2.7.6.1
   ATP + alpha-D-Ribose 5-phosphate <-> AMP + H+ + 5-Phospho-alpha-D-ribose 1-diphosphate  (cytosol)
   Genes: WP_001298109.1 or ECOA_RS12320

25. Ribokinase (RBK), EC 2.7.1.15
   ATP + D-ribose -> ADP + H+ + alpha-D-Ribose 5-phosphate  (cytosol)
   Genes: ECOA_RS06870 or WP_000621641.1 or WP_001300603.1

26. D-Ribulokinase (RBK_D), EC 2.7.1.47
   ATP + D-ribulose -> ADP + H+ + D-ribulose 5-phosphate(2-)  (cytosol)
   Genes: (ECOA_RS18830 or WP_000951872.1) or (ECOA_RS02980 or WP_001195634.1)

27. L-ribulokinase (L-ribulose) (RBK_L1), EC 2.7.1.16
   ATP + L-Ribulose -> ADP + H+ + L-Ribulose 5-phosphate  (cytosol)
   Genes: ECOA_RS18830 or WP_000951872.1

28. Xylulokinase (XYLK), EC 2.7.1.17
   ATP + D-xylulose -> ADP + H+ + D-xylulose 5-phosphate(2-)  (cytosol)
   Genes: ECOA_RS01210

Genes: WP_001300603.1, WP_000621641.1, ECOA_RS06870, ECOA_RS19240, ECOA_RS10335, WP_001069467.1, ECOA_RS30735, ECOA_RS05215, ECOA_RS03015, WP_000440775.1, WP_000301737.1, ECOA_RS10330, ECOA_RS03325, WP_000108330.1, ECOA_RS00445, ECOA_RS02570, WP_000815433.1, ECOA_RS09530, WP_000816471.1, ECOA_RS19230, ECOA_RS13005, WP_000775783.1, ECOA_RS20260, WP_001298109.1, ECOA_RS12320, ECOA_RS18830, WP_000951872.1, ECOA_RS02980, WP_001195634.1, WP_000816280.1, ECOA_RS00175, ECOA_RS05165, WP_000189743.1, ECOA_RS02745, ECOA_RS19110, ECOA_RS16815, ECOA_RS17910, WP_000751612.1, WP_000168421.1, WP_000006821.1, ECOA_RS05265, WP_000087269.1, WP_000098609.1, ECOA_RS16810, ECOA_RS01210